One subsystem of GCA_040096145.1 (dienerlab/2026_strain_course), a genome-scale metabolic model of an organism or community that the file does not name: 3 reactions and 4 genes.

- MTTL + O-Acetyl-L-homoserine => H+ + L-Methionine + Acetate in the cytosol. O-acetyl-L-homoserine:methanethiol 3-amino-3-carboxypropyltransferase (EC 2.5.1.49), encoded by JBBMFH010000004_1_122.
- O-Acetyl-L-homoserine + H2S => Acetate + Homocysteine in the cytosol. O-acetyl-L-homoserine:hydrogen sulfide S-(3-amino-3-carboxypropyl)transferase (EC 2.5.1.49), encoded by JBBMFH010000004_1_122.
- O-Acetyl-L-serine + H2S2O3 + trdrd => H+ + Acetate + L-Cysteine + Sulfite + trdox in the cytosol. O3-acetyl-L-serine:thiosulfate 2-amino-2-carboxyethyltransferase (reducing, L-cysteine-forming) (EC 2.5.1.47), encoded by JBBMFH010000004_1_121 or JBBMFH010000004_1_122 or JBBMFH010000025_1_23 or JBBMFH010000025_1_28.

Subsystem: L-homocysteine biosynthesis